Brevibacterium casei S18 (Tharos-ux/miscoto_tp): Transport, extracellular
Organism: Brevibacterium casei S18
166 reactions and 108 genes.

1. 1,2 diacylglycerol transport (extracellular to cytoplasm, n-C18:0) (12DGR180ti)
   1,2-Diacyl-sn-glycerol (dioctadecanoyl, n-C18:0) [extracellular] → 1,2-Diacyl-sn-glycerol (dioctadecanoyl, n-C18:0) [cytosol]

2. meso-2,6-Diaminoheptanedioate transport via proton symport, reversible (26DAPt2r)
   H+ [extracellular] + meso-2,6-Diaminoheptanedioate [extracellular] ⇌ H+ [cytosol] + meso-2,6-Diaminoheptanedioate [cytosol]

3. 2-Demethylmenaquinone 8 uptake via ABC transporter (2DMMQ8abc)
   H2O [cytosol] + ATP [cytosol] + 2-Demethylmenaquinone 8 [extracellular] → H+ [cytosol] + phosphate [cytosol] + ADP [cytosol] + 2-Demethylmenaquinone 8 [cytosol]

4. 2-Oxobutanoate transport via proton symport, reversible (2OBUTt2r)
   H+ [extracellular] + 2-Oxobutanoate [extracellular] ⇌ H+ [cytosol] + 2-Oxobutanoate [cytosol]

5. 3-Methyl-2-oxopentanoate transport via proton symport reversible (3MOPt2r)
   H+ [extracellular] + 3-methyl-2-oxopentanoate [extracellular] ⇌ H+ [cytosol] + 3-methyl-2-oxopentanoate [cytosol]

6. 4-aminobenzoic acid transport via proton symport (4ABZt2)
   H+ [extracellular] + 4-Aminobenzoate [extracellular] → H+ [cytosol] + 4-Aminobenzoate [cytosol]

7. (4-hydroxyphenyl)acetaldehyde transport in via proton symport reversible (4HOXPACDt2r)
   H+ [extracellular] + (4-hydroxyphenyl)acetaldehyde [extracellular] ⇌ H+ [cytosol] + (4-hydroxyphenyl)acetaldehyde [cytosol]

8. acetoacetate transport via proton symport (ACACt2), EC 2.3.1.9
   H+ [extracellular] + acetoacetate [extracellular] ⇌ H+ [cytosol] + acetoacetate [cytosol]
   Genes: g.25726.CDS.27

9. acetaldehyde reversible transport (ACALDt)
   acetaldehyde [extracellular] ⇌ acetaldehyde [cytosol]

10. N-Acetyl-D-glucosamine transport via PEP:Pyr PTS (ACGApts), EC 2.7.1.69
   N-acetyl-D-glucosamine [extracellular] + Phosphoenolpyruvate [cytosol] → N-acetyl-D-glucosamine 6-phosphate(2-) [cytosol] + pyruvate [cytosol]
   Genes: unknown genes and g.25726.CDS.3069 and (g.25726.CDS.1508 or g.25726.CDS.3205)

11. acetate transporter (ACtr)
   acetate [extracellular] ⇌ acetate [cytosol]

12. adenosine transport CNT3 (ADNCNT3tc)
   H+ [extracellular] + Adenosine [extracellular] ⇌ H+ [cytosol] + Adenosine [cytosol]

13. L-alanyl-L-aspartate transport via ABC system (ALAASPabc)
   H2O [cytosol] + ATP [cytosol] + L-alanyl-L-aspartate [extracellular] → H+ [cytosol] + phosphate [cytosol] + ADP [cytosol] + L-alanyl-L-aspartate [cytosol]
   Genes: g.25726.CDS.2342 or g.25726.CDS.754 or g.25726.CDS.2950 or g.25726.CDS.2126 or g.25726.CDS.409 or g.25726.CDS.2496 or g.25726.CDS.3 or g.25726.CDS.2526 or g.25726.CDS.2731

14. L-alanyl-L-glutamine transport via ABC system (ALAGLNabc)
   H2O [cytosol] + ATP [cytosol] + L-alanyl-L-glutamine [extracellular] → H+ [cytosol] + phosphate [cytosol] + ADP [cytosol] + L-alanyl-L-glutamine [cytosol]
   Genes: g.25726.CDS.2342 or g.25726.CDS.409 or g.25726.CDS.2126 or g.25726.CDS.2950 or g.25726.CDS.754 or g.25726.CDS.2496 or g.25726.CDS.3 or g.25726.CDS.2731 or g.25726.CDS.2526

15. L-alanyl-L-glutamate transport via ABC system (ALAGLUabc)
   H2O [cytosol] + ATP [cytosol] + L-alanyl-L-glutamate [extracellular] → H+ [cytosol] + phosphate [cytosol] + ADP [cytosol] + L-alanyl-L-glutamate [cytosol]
   Genes: g.25726.CDS.2342 or g.25726.CDS.754 or g.25726.CDS.2950 or g.25726.CDS.2126 or g.25726.CDS.409 or g.25726.CDS.2496 or g.25726.CDS.3 or g.25726.CDS.2731 or g.25726.CDS.2526

16. L-alanylglycine transport via ABC system (ALAGLYabc)
   H2O [cytosol] + ATP [cytosol] + L-alanylglycine [extracellular] → H+ [cytosol] + phosphate [cytosol] + ADP [cytosol] + L-alanylglycine [cytosol]
   Genes: g.25726.CDS.2342 or g.25726.CDS.409 or g.25726.CDS.2126 or g.25726.CDS.2950 or g.25726.CDS.754 or g.25726.CDS.2496 or g.25726.CDS.3 or g.25726.CDS.2731 or g.25726.CDS.2526

17. L-alanyl-L-histidine transport via ABC system (ALAHISabc)
   H2O [cytosol] + ATP [cytosol] + L-alanyl-L-histidine [extracellular] → H+ [cytosol] + phosphate [cytosol] + ADP [cytosol] + L-alanyl-L-histidine [cytosol]
   Genes: g.25726.CDS.2342 or g.25726.CDS.409 or g.25726.CDS.2950 or g.25726.CDS.2126 or g.25726.CDS.754 or g.25726.CDS.2496 or g.25726.CDS.2731 or g.25726.CDS.2526 or g.25726.CDS.3

18. L-alanyl-L-leucine transport via ABC system (ALALEUabc)
   H2O [cytosol] + ATP [cytosol] + L-alanyl-L-leucine [extracellular] → H+ [cytosol] + phosphate [cytosol] + ADP [cytosol] + L-alanyl-L-leucine [cytosol]
   Genes: g.25726.CDS.2342 or g.25726.CDS.754 or g.25726.CDS.409 or g.25726.CDS.2126 or g.25726.CDS.2950 or g.25726.CDS.2496 or g.25726.CDS.3 or g.25726.CDS.2731 or g.25726.CDS.2526

19. L-alanyl-L-threonine transport via ABC system (ALATHRabc)
   H2O [cytosol] + ATP [cytosol] + L-alanyl-L-threonine [extracellular] → H+ [cytosol] + phosphate [cytosol] + ADP [cytosol] + L-alanyl-L-threonine [cytosol]
   Genes: g.25726.CDS.2342 or g.25726.CDS.2950 or g.25726.CDS.2126 or g.25726.CDS.409 or g.25726.CDS.754 or g.25726.CDS.2496 or g.25726.CDS.3 or g.25726.CDS.2526 or g.25726.CDS.2731

20. L-alanine reversible transport via proton symport (ALAt2r)
   H+ [extracellular] + L-alanine [extracellular] ⇌ H+ [cytosol] + L-alanine [cytosol]
   Genes: g.25726.CDS.2842

21. Alanine-Sodium symporter (ALAt4r)
   L-alanine [extracellular] + Sodium [extracellular] ⇌ L-alanine [cytosol] + Sodium [cytosol]
   Genes: g.25726.CDS.1279 or g.25726.CDS.2999

22. Allatoin transport in via proton symport (ALLTNt2r)
   H+ [extracellular] + Allantoin [extracellular] ⇌ H+ [cytosol] + Allantoin [cytosol]
   Genes: g.25726.CDS.1906 or g.25726.CDS.1352

23. arbutin transport via PEP:Pyr PTS (ARBTpts)
   Phosphoenolpyruvate [cytosol] + Arbutin [extracellular] → pyruvate [cytosol] + Arbutin 6-phosphate [cytosol]
   Genes: unknown genes and g.25726.CDS.3069 and unknown gene and (g.25726.CDS.3205 or g.25726.CDS.1508)

24. L-arabinose transport via ABC system (ARBabc), EC 3.6.3.17
   H2O [cytosol] + ATP [cytosol] + L-arabinose [extracellular] → H+ [cytosol] + phosphate [cytosol] + ADP [cytosol] + L-arabinose [cytosol]
   Genes: unknown genes and g.25726.CDS.2965) or g.25726.CDS.873

25. L arginine transport in via proton symport (ARGt2)
   H+ [extracellular] + L-argininium(1+) [extracellular] → H+ [cytosol] + L-argininium(1+) [cytosol]

26. arsenobetaine transport in via proton symport (ARSENBt2)
   H+ [extracellular] + Arsenobetaine [extracellular] ⇌ H+ [cytosol] + Arsenobetaine [cytosol]
   Genes: g.25726.CDS.2094

27. L-asparagine reversible transport via proton symport (ASNt2r)
   H+ [extracellular] + L-asparagine [extracellular] ⇌ H+ [cytosol] + L-asparagine [cytosol]

28. L-aspartate reversible transport via proton symport (ASPt2r)
   H+ [extracellular] + L-aspartate(1-) [extracellular] ⇌ H+ [cytosol] + L-aspartate(1-) [cytosol]

29. Biotin transport via ABC system (BTNabc)
   H2O [cytosol] + ATP [cytosol] + Biotin [extracellular] → H+ [cytosol] + phosphate [cytosol] + ADP [cytosol] + Biotin [cytosol]
   Genes: g.25726.CDS.960

30. Butyrate transport via proton symport (BUTt2)
   H+ [extracellular] + butyrate [extracellular] → H+ [cytosol] + butyrate [cytosol]
   Genes: g.25726.CDS.27

31. Calcium transport via proton antiport, irreversible (CAt4i)
   H+ [cytosol] + calcium(2+) [extracellular] → H+ [extracellular] + calcium(2+) [cytosol]
   Genes: unknown gene

32. cadmium transport out via ABC system (CD2abc1), EC 3.6.3.3, 3.6.3.46
   H2O [cytosol] + ATP [cytosol] + Cadmium [cytosol] → H+ [cytosol] + phosphate [cytosol] + ADP [cytosol] + Cadmium [extracellular]
   Genes: g.25726.CDS.748 or g.25726.CDS.2421 or g.25726.CDS.1289 or g.25726.CDS.1228

33. cadmium transport out via antiport, reversible (CD2t6r)
   H+ [extracellular] + Cadmium [cytosol] + potassium [extracellular] ⇌ H+ [cytosol] + Cadmium [extracellular] + potassium [cytosol]
   Genes: g.25726.CDS.2196

34. potassium transport via uniport reversible (facilitated diffusion) (Kt1r)
   potassium [extracellular] ⇌ potassium [cytosol]
   Genes: g.25726.CDS.564

35. potassium proton antiporter irreversible (Kt3)
   H+ [extracellular] + potassium [cytosol] → H+ [cytosol] + potassium [extracellular]
   Genes: g.25726.CDS.2000 or g.25726.CDS.1931 or g.25726.CDS.1256 or g.25726.CDS.1055 or g.25726.CDS.2660

36. H+/K+ gastric/non-gastric P-ATPase and ABC ATPase (HKt), EC 3.6.3.10
   H2O [cytosol] + ATP [cytosol] + potassium [extracellular] → H+ [extracellular] + phosphate [cytosol] + ADP [cytosol] + potassium [cytosol]
   Genes: g.25726.CDS.1467 or g.25726.CDS.1304 or g.25726.CDS.1941

37. Zinc transport out via antiport (ZN2t4)
   H+ [extracellular] + potassium [extracellular] + Zinc [cytosol] ⇌ H+ [cytosol] + potassium [cytosol] + Zinc [extracellular]
   Genes: g.25726.CDS.2196

38. zinc transport via ABC system (ZNabc), EC 3.6.3.5
   H2O [cytosol] + ATP [cytosol] + Zinc [extracellular] → H+ [cytosol] + phosphate [cytosol] + ADP [cytosol] + Zinc [cytosol]
   Genes: g.25726.CDS.3195 and g.25726.CDS.3158 and g.25726.CDS.3208

39. L-cysteinylglycine transport via ABC system (CGLYabc)
   H2O [cytosol] + ATP [cytosol] + L-cysteinylglycine [extracellular] → H+ [cytosol] + phosphate [cytosol] + ADP [cytosol] + L-cysteinylglycine [cytosol]
   Genes: g.25726.CDS.2342 or g.25726.CDS.754 or g.25726.CDS.2950 or g.25726.CDS.2126 or g.25726.CDS.409 or g.25726.CDS.2496 or g.25726.CDS.2731 or g.25726.CDS.2526 or g.25726.CDS.3

40. choline transport via proton symport, reversible (CHLt2r)
   H+ [extracellular] + Choline [extracellular] ⇌ H+ [cytosol] + Choline [cytosol]
   Genes: g.25726.CDS.2086 or g.25726.CDS.1712 or g.25726.CDS.2075 or g.25726.CDS.472 or g.25726.CDS.2270

41. CO2 transporter via diffusion (CO2t)
   CO2 [extracellular] ⇌ CO2 [cytosol]
   Genes: unknown gene

42. cobalt transport in/out via permease (no H+) (COBALTt5)
   Co2+ [cytosol] ⇌ Co2+ [extracellular]
   Genes: g.25726.CDS.77

43. cytosine transport in via proton symport (CSNt2)
   H+ [extracellular] + cytosine [extracellular] → H+ [cytosol] + cytosine [cytosol]
   Genes: g.25726.CDS.1352 or g.25726.CDS.1906

44. L-cysteine reversible transport via proton symport (CYSt2r)
   H+ [extracellular] + L-cysteine [extracellular] ⇌ H+ [cytosol] + L-cysteine [cytosol]

45. cytidine transport in via proton symport, reversible (CYTDt2r)
   H+ [extracellular] + Cytidine [extracellular] ⇌ H+ [cytosol] + Cytidine [cytosol]

46. deoxyadenosine transport in via proton symport reversible (DADNt2r)
   H+ [extracellular] + 2-deoxyadenosine [extracellular] ⇌ H+ [cytosol] + 2-deoxyadenosine [cytosol]

47. D-alanine transport via proton symport (DALAt2r), EC 2.7.1.107
   H+ [extracellular] + D-alanine [extracellular] ⇌ H+ [cytosol] + D-alanine [cytosol]
   Genes: g.25726.CDS.2842

48. deoxycytidine transport in via proton symport reversible (DCYTt2r)
   H+ [extracellular] + Deoxycytidine [extracellular] ⇌ H+ [cytosol] + Deoxycytidine [cytosol]

49. Deoxyribose transport via ABC system (DRIBabc)
   H2O [cytosol] + ATP [cytosol] + 2-deoxy-D-ribose [extracellular] → H+ [cytosol] + phosphate [cytosol] + ADP [cytosol] + 2-deoxy-D-ribose [cytosol]
   Genes: g.25726.CDS.26 and (g.25726.CDS.146 or g.25726.CDS.721 or g.25726.CDS.236) and unknown genes

50. iron (II) transport via ABC system (FE2abc)
   H2O [cytosol] + ATP [cytosol] + Fe2+ [extracellular] → H+ [cytosol] + phosphate [cytosol] + ADP [cytosol] + Fe2+ [cytosol]

51. iron (III) transport via ABC system (FE3abc), EC 3.6.3.30
   H2O [cytosol] + ATP [cytosol] + Fe3+ [extracellular] → H+ [cytosol] + phosphate [cytosol] + ADP [cytosol] + Fe3+ [cytosol]
   Genes: unknown gene

52. iron III transport (FE3t4)
   Fe3+ [extracellular] → Fe3+ [cytosol]
   Genes: g.25726.CDS.886 and g.25726.CDS.190

53. Ferrichrome transport via ABC module (FECRMabc)
   H2O [cytosol] + ATP [cytosol] + Ferrichrome [extracellular] → H+ [cytosol] + phosphate [cytosol] + ADP [cytosol] + Ferrichrome [cytosol]
   Genes: g.25726.CDS.670 and unknown gene and g.25726.CDS.123 and g.25726.CDS.450

54. Folate transport via proton simport (FOLt)
   H+ [extracellular] + Folate [extracellular] ⇌ H+ [cytosol] + Folate [cytosol]
   Genes: unknown gene

55. formate transport in via proton symport (FORt2r)
   H+ [extracellular] + Formate [extracellular] ⇌ H+ [cytosol] + Formate [cytosol]
   Genes: g.25726.CDS.3104

56. D-fructose transport via PEP:Pyr PTS (FRUpts)
   Phosphoenolpyruvate [cytosol] + D-Fructose [extracellular] → pyruvate [cytosol] + D-Fructose 1-phosphate [cytosol]
   Genes: g.25726.CDS.3232 and g.25726.CDS.3232 and g.25726.CDS.3069 and (g.25726.CDS.3205 or g.25726.CDS.1508) and g.25726.CDS.3232

57. fumarate reversible transport via symport (FUMt2r)
   H+ [extracellular] + Fumarate [extracellular] ⇌ H+ [cytosol] + Fumarate [cytosol]
   Genes: g.25726.CDS.2384

58. Galactitol transport via PEP:Pyr PTS (GALTpts)
   Phosphoenolpyruvate [cytosol] + galactitol [extracellular] → pyruvate [cytosol] + Galactitol 1-phosphate [cytosol]
   Genes: unknown genes and (g.25726.CDS.3205 or g.25726.CDS.1508) and unknown gene and g.25726.CDS.3069

59. D-glucosamine transport via PEP:Pyr PTS (GAMpts)
   Phosphoenolpyruvate [cytosol] + D-Glucosamine [extracellular] → pyruvate [cytosol] + D-Glucosamine 6-phosphate [cytosol]
   Genes: (g.25726.CDS.1508 or g.25726.CDS.3205) and g.25726.CDS.3069

60. Glycoaldehydye reversible transport (GCALDt)
   glycolaldehyde [extracellular] ⇌ glycolaldehyde [cytosol]

61. D-glucose transport via ABC system (GLCabc), EC 3.6.3.17
   H2O [cytosol] + ATP [cytosol] + D-glucose [extracellular] → H+ [cytosol] + phosphate [cytosol] + ADP [cytosol] + D-glucose [cytosol]
   Genes: unknown genes and g.25726.CDS.2965

62. D-glucose transport via PEP:Pyr PTS (GLCpts)
   Phosphoenolpyruvate [cytosol] + D-glucose [extracellular] → pyruvate [cytosol] + D-Glucose 6-phosphate [cytosol]
   Genes: unknown gene and (g.25726.CDS.3205 or g.25726.CDS.1508) and g.25726.CDS.3069 and unknown genes

63. D-glucose transport in via proton symport (GLCt2)
   H+ [extracellular] + D-glucose [extracellular] → H+ [cytosol] + D-glucose [cytosol]
   Genes: g.25726.CDS.2824

64. L-glutamine transport via ABC system (GLNabc), EC 3.6.3.21
   H2O [cytosol] + ATP [cytosol] + L-glutamine [extracellular] → H+ [cytosol] + phosphate [cytosol] + ADP [cytosol] + L-glutamine [cytosol]
   Genes: unknown genes and g.25726.CDS.1020

65. L-glutamine reversible transport via proton symport (GLNt2r)
   H+ [extracellular] + L-glutamine [extracellular] ⇌ H+ [cytosol] + L-glutamine [cytosol]

66. L-glutamate transport via proton symport, reversible (GLUt2r)
   H+ [extracellular] + L-glutamate(1-) [extracellular] ⇌ H+ [cytosol] + L-glutamate(1-) [cytosol]
   Genes: g.25726.CDS.1925

67. Glycyl-L-asparagine transport via ABC system (GLYASNabc)
   H2O [cytosol] + ATP [cytosol] + Glycyl-L-asparagine [extracellular] → H+ [cytosol] + phosphate [cytosol] + ADP [cytosol] + Glycyl-L-asparagine [cytosol]
   Genes: g.25726.CDS.2342 or g.25726.CDS.754 or g.25726.CDS.2126 or g.25726.CDS.2950 or g.25726.CDS.409 or g.25726.CDS.2496 or g.25726.CDS.2526 or g.25726.CDS.2731 or g.25726.CDS.3

68. Glycyl-L-aspartate transport via ABC system (GLYASPabc)
   H2O [cytosol] + ATP [cytosol] + Glycyl-L-aspartate [extracellular] → H+ [cytosol] + phosphate [cytosol] + ADP [cytosol] + Glycyl-L-aspartate [cytosol]
   Genes: g.25726.CDS.2342 or g.25726.CDS.409 or g.25726.CDS.2950 or g.25726.CDS.2126 or g.25726.CDS.754 or g.25726.CDS.2496 or g.25726.CDS.2731 or g.25726.CDS.2526 or g.25726.CDS.3

69. Glycine betaine transport via ABC system (GLYBabc)
   H2O [cytosol] + ATP [cytosol] + glycine betaine [extracellular] → H+ [cytosol] + phosphate [cytosol] + ADP [cytosol] + glycine betaine [cytosol]
   Genes: g.25726.CDS.1247

70. Glycine betaine transport via proton symport, reversible (GLYBt2r)
   H+ [extracellular] + glycine betaine [extracellular] ⇌ H+ [cytosol] + glycine betaine [cytosol]
   Genes: g.25726.CDS.2094

71. sn-Glycerol 3-phosphate transport via ABC system (GLYC3Pabc), EC 3.6.3.20
   H2O [cytosol] + ATP [cytosol] + Glycerol 3-phosphate [extracellular] → H+ [cytosol] + phosphate [cytosol] + ADP [cytosol] + Glycerol 3-phosphate [cytosol]
   Genes: g.25726.CDS.2887

72. glycerol-3-phosphate transport in via proton symport (GLYC3Pt)
   H+ [extracellular] + Glycerol 3-phosphate [extracellular] ⇌ H+ [cytosol] + Glycerol 3-phosphate [cytosol]
   Genes: g.25726.CDS.2974

73. Gly-Cys ABC transporter (GLYCYSabc)
   H2O [cytosol] + ATP [cytosol] + Gly-Cys [extracellular] → H+ [cytosol] + phosphate [cytosol] + ADP [cytosol] + Gly-Cys [cytosol]
   Genes: g.25726.CDS.2342 or g.25726.CDS.409 or g.25726.CDS.2126 or g.25726.CDS.2950 or g.25726.CDS.754 or g.25726.CDS.2496 or g.25726.CDS.2731 or g.25726.CDS.2526 or g.25726.CDS.3

74. glycerol transport via channel (GLYCt), EC 1.1.3.15
   Glycerol [cytosol] ⇌ Glycerol [extracellular]
   Genes: g.25726.CDS.2432

75. Glycyl-L-glutamine transport via ABC system (GLYGLNabc)
   H2O [cytosol] + ATP [cytosol] + Glycyl-L-glutamine [extracellular] → H+ [cytosol] + phosphate [cytosol] + ADP [cytosol] + Glycyl-L-glutamine [cytosol]
   Genes: g.25726.CDS.2342 or g.25726.CDS.2950 or g.25726.CDS.2126 or g.25726.CDS.409 or g.25726.CDS.754 or g.25726.CDS.2496 or g.25726.CDS.2526 or g.25726.CDS.2731 or g.25726.CDS.3

76. Glycyl-L-glutamate transport via ABC system (GLYGLUabc)
   H2O [cytosol] + ATP [cytosol] + Glycyl-L-glutamate [extracellular] → H+ [cytosol] + phosphate [cytosol] + ADP [cytosol] + Glycyl-L-glutamate [cytosol]
   Genes: g.25726.CDS.2342 or g.25726.CDS.754 or g.25726.CDS.409 or g.25726.CDS.2950 or g.25726.CDS.2126 or g.25726.CDS.2496 or g.25726.CDS.3 or g.25726.CDS.2731 or g.25726.CDS.2526

77. transport of Glycylleucine by the apical PEPT1 amino acid transporters across the brush border cells of the enterocytes of the intestine and renal cells (GLYLEUPEPT1tc)
   H+ [extracellular] + Glycylleucine [extracellular] → H+ [cytosol] + Glycylleucine [cytosol]
   Genes: g.25726.CDS.2342 or g.25726.CDS.409 or g.25726.CDS.2950 or g.25726.CDS.2126 or g.25726.CDS.754 or g.25726.CDS.2496 or g.25726.CDS.3 or g.25726.CDS.2731 or g.25726.CDS.2526

78. Glycyl-L-methionine transport via ABC system (GLYMETabc)
   H2O [cytosol] + ATP [cytosol] + Glycyl-L-methionine [extracellular] → H+ [cytosol] + phosphate [cytosol] + ADP [cytosol] + Glycyl-L-methionine [cytosol]
   Genes: g.25726.CDS.2342 or g.25726.CDS.754 or g.25726.CDS.2126 or g.25726.CDS.2950 or g.25726.CDS.409 or g.25726.CDS.2496 or g.25726.CDS.2731 or g.25726.CDS.2526 or g.25726.CDS.3

79. Glycyl-L-phenylalanine transport via ABC system (GLYPHEabc)
   H2O [cytosol] + ATP [cytosol] + Glycylphenylalanine [extracellular] → H+ [cytosol] + phosphate [cytosol] + ADP [cytosol] + Glycylphenylalanine [cytosol]
   Genes: g.25726.CDS.2342 or g.25726.CDS.409 or g.25726.CDS.2126 or g.25726.CDS.2950 or g.25726.CDS.754 or g.25726.CDS.2496 or g.25726.CDS.3 or g.25726.CDS.2526 or g.25726.CDS.2731

80. Glycyl-L-proline transport via ABC system (GLYPROabc)
   H2O [cytosol] + ATP [cytosol] + Glycylproline [extracellular] → H+ [cytosol] + phosphate [cytosol] + ADP [cytosol] + Glycylproline [cytosol]
   Genes: g.25726.CDS.2342 or g.25726.CDS.754 or g.25726.CDS.409 or g.25726.CDS.2950 or g.25726.CDS.2126 or g.25726.CDS.2496 or g.25726.CDS.2526 or g.25726.CDS.2731 or g.25726.CDS.3

81. Glycyl-L-tyrosine transport via ABC system (GLYTYRabc)
   H2O [cytosol] + ATP [cytosol] + Glycyl-L-tyrosine [extracellular] → H+ [cytosol] + phosphate [cytosol] + ADP [cytosol] + Glycyl-L-tyrosine [cytosol]
   Genes: g.25726.CDS.2342 or g.25726.CDS.2950 or g.25726.CDS.2126 or g.25726.CDS.409 or g.25726.CDS.754 or g.25726.CDS.2496 or g.25726.CDS.3 or g.25726.CDS.2526 or g.25726.CDS.2731

82. glycine reversible transport via sodium symport (GLYt4r)
   Sodium [extracellular] + Glycine [extracellular] ⇌ Glycine [cytosol] + Sodium [cytosol]
   Genes: g.25726.CDS.75

83. glutathione transport (GTHRDt2)
   Reduced glutathione [extracellular] → Reduced glutathione [cytosol]

84. Guanine transport (GUAt), EC 1.11.1.9
   Guanine [extracellular] ⇌ Guanine [cytosol]

85. guanine transport in via proton symport (GUAt2)
   H+ [extracellular] + Guanine [extracellular] → H+ [cytosol] + Guanine [cytosol]

86. H2O transport via diffusion (H2Ot)
   H2O [extracellular] ⇌ H2O [cytosol]
   Genes: unknown gene

87. h2s transport (diffusion) (H2St)
   Hydrogen sulfide [extracellular] ⇌ Hydrogen sulfide [cytosol]

88. Heme transport via ABC system (HEMEti), EC 3.6.3.41
   H2O [cytosol] + ATP [cytosol] + Protoheme [extracellular] → H+ [cytosol] + phosphate [cytosol] + ADP [cytosol] + Protoheme [cytosol]
   Genes: unknown gene

89. Mercury (Hg+2) ABC transporter (HG2abc)
   H2O [cytosol] + ATP [cytosol] + Hg2+ [cytosol] → H+ [cytosol] + phosphate [cytosol] + ADP [cytosol] + Hg2+ [extracellular]
   Genes: g.25726.CDS.1289 or g.25726.CDS.1228 or g.25726.CDS.2421 or g.25726.CDS.748

90. L-histidine reversible transport via proton symport (HISt2r)
   H+ [extracellular] + L-histidine [extracellular] ⇌ H+ [cytosol] + L-histidine [cytosol]

91. Hypoxanthine transport irreversible (HYXNti)
   Hypoxanthine [extracellular] → Hypoxanthine [cytosol]
   Genes: g.25726.CDS.1989

92. Indole-3-pyruvate decarboxylase (INDPYRD), EC 4.1.1.43, 4.1.1.74
   H+ + Indolepyruvate ⇌ CO2 + indol-3-ylacetaldehyde  (cytosol)
   Genes: g.25726.CDS.428

93. inositol transport in via proton symport (INSTt2r), EC 2.6.1.42
   H+ [extracellular] + myo-inositol [extracellular] ⇌ H+ [cytosol] + myo-inositol [cytosol]
   Genes: g.25726.CDS.3207

94. Inosine transport (diffusion) (INSt)
   Inosine [extracellular] ⇌ Inosine [cytosol]

95. L-leucine reversible transport via proton symport (LEUt2r)
   H+ [extracellular] + L-leucine [extracellular] ⇌ H+ [cytosol] + L-leucine [cytosol]

96. L-lactate reversible transport via proton symport (L_LACt2r)
   H+ [extracellular] + (S)-lactate [extracellular] ⇌ H+ [cytosol] + (S)-lactate [cytosol]
   Genes: g.25726.CDS.1781 or g.25726.CDS.1368

97. maltohexaose transport via ABC system (MALTHXabc)
   H2O [cytosol] + ATP [cytosol] + Maltohexaose [extracellular] → H+ [cytosol] + phosphate [cytosol] + ADP [cytosol] + Maltohexaose [cytosol]
   Genes: g.25726.CDS.2845 or g.25726.CDS.2083

98. Maltotriose transport via ABC system (MALTTRabc), EC 3.6.3
   H2O [cytosol] + ATP [cytosol] + maltotriose [extracellular] → H+ [cytosol] + phosphate [cytosol] + ADP [cytosol] + maltotriose [cytosol]
   Genes: g.25726.CDS.2083 and unknown genes and g.25726.CDS.2845

99. maltose transport via ABC system (MALTabc), EC 3.6.3.19
   H2O [cytosol] + ATP [cytosol] + Maltose [extracellular] → H+ [cytosol] + phosphate [cytosol] + ADP [cytosol] + Maltose [cytosol]
   Genes: g.25726.CDS.2083 or (g.25726.CDS.2965 and unknown genes and g.25726.CDS.2845)

100. maltose transport via PEP:Pyr PTS (MALTpts)
   Phosphoenolpyruvate [cytosol] + Maltose [extracellular] → pyruvate [cytosol] + Maltose 6-phosphate [cytosol]
   Genes: unknown gene and g.25726.CDS.3069 and (g.25726.CDS.1508 or g.25726.CDS.3205) and unknown gene

101. D-mannose transport via PEP:Pyr PTS (MANpts)
   Phosphoenolpyruvate [cytosol] + D-Mannose [extracellular] → pyruvate [cytosol] + D-Mannose 6-phosphate [cytosol]
   Genes: unknown gene and g.25726.CDS.3069 and unknown gene and (g.25726.CDS.1508 or g.25726.CDS.3205) and unknown gene

102. D-mannose transport in via proton symport reversible (MANt2r)
   H+ [extracellular] + D-Mannose [extracellular] ⇌ H+ [cytosol] + D-Mannose [cytosol]
   Genes: g.25726.CDS.2824

103. L-methionyl-L-alanine transport via ABC system (METALAabc)
   H2O [cytosol] + ATP [cytosol] + L-methionyl-L-alanine [extracellular] → H+ [cytosol] + phosphate [cytosol] + ADP [cytosol] + L-methionyl-L-alanine [cytosol]
   Genes: g.25726.CDS.2342 or g.25726.CDS.409 or g.25726.CDS.2950 or g.25726.CDS.2126 or g.25726.CDS.754 or g.25726.CDS.2496 or g.25726.CDS.3 or g.25726.CDS.2526 or g.25726.CDS.2731

104. D-methionine transport via ABC system (METDabc)
   H2O [cytosol] + ATP [cytosol] + D-Methionine [extracellular] → H+ [cytosol] + phosphate [cytosol] + ADP [cytosol] + D-Methionine [cytosol]
   Genes: unknown gene and g.25726.CDS.457 and g.25726.CDS.371

105. L-methionine S-oxide transport via ABC system (METSOX1abc)
   H2O [cytosol] + ATP [cytosol] + L-Methionine Sulfoxide [extracellular] → H+ [cytosol] + phosphate [cytosol] + ADP [cytosol] + L-Methionine Sulfoxide [cytosol]
   Genes: unknown gene and g.25726.CDS.457 and g.25726.CDS.371

106. L-methionine-S-oxide reductase, reversible (METSOXR1r), EC 1.8.4.13, 1.8.4.14
   Reduced thioredoxin + L-Methionine Sulfoxide ⇌ H2O + Oxidized thioredoxin + L-methionine  (cytosol)
   Genes: g.25726.CDS.3228

107. L-methionine reversible transport via proton symport (METt2r)
   H+ [extracellular] + L-methionine [extracellular] ⇌ H+ [cytosol] + L-methionine [cytosol]

108. L-methionine R-oxide transport via ABC system (METSOX2abc)
   H2O [cytosol] + ATP [cytosol] + L-methionine-R-sulfoxide [extracellular] → H+ [cytosol] + phosphate [cytosol] + ADP [cytosol] + L-methionine-R-sulfoxide [cytosol]
   Genes: unknown gene and g.25726.CDS.457 and g.25726.CDS.371

109. L-methionine transport via ABC system (METabc)
   H2O [cytosol] + ATP [cytosol] + L-methionine [extracellular] → H+ [cytosol] + phosphate [cytosol] + ADP [cytosol] + L-methionine [cytosol]
   Genes: unknown gene and g.25726.CDS.457 and g.25726.CDS.371

110. Menaquinone secretion/ uptake (menaquinone 8) (MK8t)
   Menaquinone 8 [cytosol] ⇌ Menaquinone 8 [extracellular]

111. mannitol transport via PEP:Pyr PTS (MNLpts)
   Phosphoenolpyruvate [cytosol] + D-Mannitol [extracellular] → pyruvate [cytosol] + D-Mannitol 1-phosphate [cytosol]
   Genes: unknown gene and g.25726.CDS.3069 and unknown gene and (g.25726.CDS.1508 or g.25726.CDS.3205) and unknown gene

112. manganese transport in via proton symport (MNt2)
   H+ [extracellular] + Mn2+ [extracellular] → H+ [cytosol] + Mn2+ [cytosol]
   Genes: g.25726.CDS.376 or g.25726.CDS.1313 or g.25726.CDS.2572

113. Nicotinic acid transport by proton symport reversible (NACt2r)
   H+ [cytosol] + Nicotinate [cytosol] ⇌ H+ [extracellular] + Nicotinate [extracellular]

114. sodium proton antiporter (H:NA is 1:1) (NAt3_1)
   H+ [extracellular] + Sodium [cytosol] ⇌ H+ [cytosol] + Sodium [extracellular]
   Genes: g.25726.CDS.603 or g.25726.CDS.2827

115. NH4tb, EC 3.2.1.18
   Ammonium [extracellular] ⇌ Ammonium [cytosol]
   Genes: g.25726.CDS.1064

116. nickel transport via ABC system (NIabc), EC 3.6.3.24
   H2O [cytosol] + ATP [cytosol] + nickel [extracellular] → H+ [cytosol] + phosphate [cytosol] + ADP [cytosol] + nickel [cytosol]
   Genes: g.25726.CDS.3109

117. nitrite transport in via proton symport, reversible (NO2t2r)
   H+ [extracellular] + Nitrite [extracellular] ⇌ H+ [cytosol] + Nitrite [cytosol]
   Genes: g.25726.CDS.2968

118. nitrate transport in via proton symport (NO3t2)
   H+ [extracellular] + Nitrate [extracellular] → H+ [cytosol] + Nitrate [cytosol]
   Genes: g.25726.CDS.2968

119. o2 transport (diffusion) (O2t), EC 3.1.3.5
   O2 [extracellular] ⇌ O2 [cytosol]
   Genes: unknown gene

120. fatty acid transport via diffusion (OCDCEAtr)
   octadecenoate (n-C18:1) [extracellular] ⇌ octadecenoate (n-C18:1) [cytosol]

121. orntithine reversible transport in via proton symport (ORNt2r)
   H+ [extracellular] + Ornithine [extracellular] ⇌ H+ [cytosol] + Ornithine [cytosol]

122. Lead (Pb+2) ABC transporter (PBt)
   H2O [cytosol] + ATP [cytosol] + Lead [cytosol] → H+ [cytosol] + phosphate [cytosol] + ADP [cytosol] + Lead [extracellular]
   Genes: g.25726.CDS.1289 or g.25726.CDS.1228 or g.25726.CDS.2421 or g.25726.CDS.748

123. L-phenylalanine reversible transport via proton symport (PHEt2r)
   H+ [extracellular] + L-phenylalanine [extracellular] ⇌ H+ [cytosol] + L-phenylalanine [cytosol]
   Genes: unknown gene and g.25726.CDS.2215

124. phosphate transport via ABC system (PIabc), EC 3.6.3.27
   H2O [cytosol] + ATP [cytosol] + phosphate [extracellular] → H+ [cytosol] + 2 phosphate [cytosol] + ADP [cytosol]
   Genes: g.25726.CDS.2192 and g.25726.CDS.2340 and g.25726.CDS.2608 and g.25726.CDS.2347

125. PIt6b, EC 3.2.1.18
   H+ [extracellular] + phosphate [extracellular] ⇌ H+ [cytosol] + phosphate [cytosol]
   Genes: g.25726.CDS.2552 or g.25726.CDS.3211

126. Propionate transport via proton symport reversible (PPAt2r)
   H+ [cytosol] + propionate [cytosol] ⇌ H+ [extracellular] + propionate [extracellular]

127. Diphosphate export via proton symport (PPIt2e)
   H+ [cytosol] + Diphosphate [cytosol] → H+ [extracellular] + Diphosphate [extracellular]
   Genes: g.25726.CDS.2552 or g.25726.CDS.3211

128. transport of proline via PAT4 (PROPAT4te)
   L-proline [extracellular] ⇌ L-proline [cytosol]
   Genes: g.25726.CDS.1255 or g.25726.CDS.587 or g.25726.CDS.1819 or g.25726.CDS.1681 or g.25726.CDS.1390

129. L-proline transport via ABC system (PROabc)
   H2O [cytosol] + ATP [cytosol] + L-proline [extracellular] → H+ [cytosol] + phosphate [cytosol] + ADP [cytosol] + L-proline [cytosol]
   Genes: g.25726.CDS.1247

130. L proline transport in via proton symport (PROt2)
   H+ [extracellular] + L-proline [extracellular] → H+ [cytosol] + L-proline [cytosol]
   Genes: g.25726.CDS.1681 or g.25726.CDS.1819 or g.25726.CDS.587 or g.25726.CDS.1255 or g.25726.CDS.1390

131. Na+/Proline-L symporter (PROt4), EC 1.5.99.8
   Sodium [extracellular] + L-proline [extracellular] → Sodium [cytosol] + L-proline [cytosol]
   Genes: g.25726.CDS.80 or g.25726.CDS.2605

132. Putrescine-ABC transport (PTRCabc), EC 3.6.3.31
   H2O [cytosol] + ATP [cytosol] + Putrescine [extracellular] → H+ [cytosol] + phosphate [cytosol] + ADP [cytosol] + Putrescine [cytosol]
   Genes: unknown genes and g.25726.CDS.1677 and g.25726.CDS.1316 and g.25726.CDS.1435 and g.25726.CDS.1590 and unknown gene

133. Pyridoxamine transport via ECF transporter (PYDAMabc)
   H2O [cytosol] + ATP [cytosol] + Pyridoxamine [extracellular] → H+ [cytosol] + phosphate [cytosol] + ADP [cytosol] + Pyridoxamine [cytosol]

134. Pyridoxine transport via ECF transporter (PYDXNabc)
   H2O [cytosol] + ATP [cytosol] + Pyridoxine [extracellular] → H+ [cytosol] + phosphate [cytosol] + ADP [cytosol] + Pyridoxine [cytosol]

135. Pyridoxal transport via ECF transporter (PYDXabc)
   H2O [cytosol] + ATP [cytosol] + Pyridoxal [extracellular] → H+ [cytosol] + phosphate [cytosol] + ADP [cytosol] + Pyridoxal [cytosol]

136. Ubiquinone-8 uptake via ABC transporter (Q8abc)
   H2O [cytosol] + ATP [cytosol] + Ubiquinone-8 [extracellular] → H+ [cytosol] + phosphate [cytosol] + ADP [cytosol] + Ubiquinone-8 [cytosol]

137. salicin transport via PEP:Pyr PTS (SALCpts)
   Phosphoenolpyruvate [cytosol] + Salicin [extracellular] → pyruvate [cytosol] + Salicin 6-phosphate [cytosol]
   Genes: (g.25726.CDS.1508 or g.25726.CDS.3205) and unknown gene and g.25726.CDS.3069 and unknown genes

138. D sorbitol transport via PEPPyr PTS (SBTpts)
   Phosphoenolpyruvate [cytosol] + D-glucitol [extracellular] → pyruvate [cytosol] + D-Sorbitol 6-phosphate [cytosol]
   Genes: unknown genes and g.25726.CDS.3069 and unknown gene and (g.25726.CDS.3205 or g.25726.CDS.1508)

139. L-serine reversible transport via proton symport (SERt2r)
   H+ [extracellular] + L-serine [extracellular] ⇌ H+ [cytosol] + L-serine [cytosol]

140. Siroheme transport via ABC system (SHEMEabc)
   H2O [cytosol] + ATP [cytosol] + Siroheme [extracellular] → H+ [cytosol] + phosphate [cytosol] + ADP [cytosol] + Siroheme [cytosol]

141. sulfate transport in via proton symport (SO4t2)
   H+ [extracellular] + sulfate [extracellular] ⇌ H+ [cytosol] + sulfate [cytosol]
   Genes: unknown gene

142. spermidine transport via ABC system (SPMDabc), EC 3.6.3.31
   H2O [cytosol] + ATP [cytosol] + Spermidine [extracellular] → H+ [cytosol] + phosphate [cytosol] + ADP [cytosol] + Spermidine [cytosol]
   Genes: unknown genes and g.25726.CDS.1677 and g.25726.CDS.1435 and g.25726.CDS.1316 and g.25726.CDS.1590 and unknown gene

143. succinate transport via proton symport (SUCCt2r)
   H+ [extracellular] + Succinate [extracellular] ⇌ H+ [cytosol] + Succinate [cytosol]
   Genes: g.25726.CDS.2384

144. sucrose transport via PEP:Pyr PTS (SUCpts), EC 2.7.1.69
   Phosphoenolpyruvate [cytosol] + Sucrose [extracellular] → pyruvate [cytosol] + Sucrose 6-phosphate [cytosol]
   Genes: unknown genes and g.25726.CDS.3069 and (g.25726.CDS.1508 or g.25726.CDS.3205)

145. thymidine transport in via proton symport reversible (THMDt2r)
   H+ [extracellular] + Thymidine [extracellular] ⇌ H+ [cytosol] + Thymidine [cytosol]

146. thiamine transport via ABC system (THMabc)
   H2O [cytosol] + ATP [cytosol] + Thiamin [extracellular] → H+ [cytosol] + phosphate [cytosol] + ADP [cytosol] + Thiamin [cytosol]
   Genes: unknown gene and g.25726.CDS.2788 and g.25726.CDS.2070

147. Thiamine transport in via proton  antiport (THMt3)
   H+ [cytosol] + Thiamin [extracellular] ⇌ H+ [extracellular] + Thiamin [cytosol]
   Genes: g.25726.CDS.1352 or g.25726.CDS.1906

148. L-threonine reversible transport via proton symport (THRt2r)
   H+ [extracellular] + L-threonine [extracellular] ⇌ H+ [cytosol] + L-threonine [cytosol]

149. trehalose transport via PEP:Pyr PTS (TREpts), EC 2.7.1.69
   Phosphoenolpyruvate [cytosol] + Trehalose [extracellular] → pyruvate [cytosol] + alpha,alpha-Trehalose 6-phosphate [cytosol]
   Genes: (g.25726.CDS.3205 or g.25726.CDS.1508) and unknown gene and g.25726.CDS.3069 and unknown gene

150. L-tryptophan reversible transport via proton symport (TRPt2r)
   H+ [extracellular] + L-tryptophan [extracellular] ⇌ H+ [cytosol] + L-tryptophan [cytosol]
   Genes: g.25726.CDS.2215

151. Tyramine transport in via proton symport reversible (TYMt2r)
   H+ [extracellular] + tyraminium [extracellular] ⇌ H+ [cytosol] + tyraminium [cytosol]

152. L-tyrosine reversible transport via proton symport (TYRt2r)
   H+ [extracellular] + L-tyrosine [extracellular] ⇌ H+ [cytosol] + L-tyrosine [cytosol]
   Genes: g.25726.CDS.2215

153. uracil transport in via proton symport (URAt2)
   H+ [extracellular] + uracil [extracellular] → H+ [cytosol] + uracil [cytosol]
   Genes: g.25726.CDS.1906 or g.25726.CDS.1352

154. uridine transport in via proton symport reversible (URIt2r)
   H+ [extracellular] + Uridine [extracellular] ⇌ H+ [cytosol] + Uridine [cytosol]

155. L-valine reversible transport via proton symport (VALt2r)
   H+ [extracellular] + L-valine [extracellular] ⇌ H+ [cytosol] + L-valine [cytosol]

156. xanthine transport in via proton symport (XANt2)
   H+ [extracellular] + Xanthine [extracellular] → H+ [cytosol] + Xanthine [cytosol]
   Genes: g.25726.CDS.1580 or g.25726.CDS.2545

157. Major Facilitator(MFS) TCDB:2.A.18.6.3 (r1144)
   Sodium [extracellular] + L-glutamate(1-) [extracellular] → L-glutamate(1-) [cytosol] + Sodium [cytosol]
   Genes: g.25726.CDS.1925 or g.25726.CDS.118

158. Major Facilitator(MFS) TCDB:2.A.1.14.6 (r2137)
   Chloride [extracellular] ⇌ Chloride [cytosol]
   Genes: unknown gene

159. Copper transport via ABC system (Cuabc), EC 3.6.3.4
   H2O [cytosol] + ATP [cytosol] + Cu2+ [extracellular] → H+ [cytosol] + phosphate [cytosol] + ADP [cytosol] + Cu2+ [cytosol]
   Genes: g.25726.CDS.1289 or g.25726.CDS.1228 or g.25726.CDS.748 or g.25726.CDS.2421

160. Copper export via ATPase (Cut1), EC 3.6.3, 3.6.3.4
   H2O [cytosol] + ATP [cytosol] + Cu2+ [cytosol] → H+ [cytosol] + phosphate [cytosol] + ADP [cytosol] + Cu2+ [extracellular]
   Genes: g.25726.CDS.1289 or g.25726.CDS.1228 or g.25726.CDS.748 or g.25726.CDS.2421

161. L-lysine reversible transport via proton symport (LYSt2r)
   H+ [extracellular] + L-lysinium(1+) [extracellular] ⇌ H+ [cytosol] + L-lysinium(1+) [cytosol]
   Genes: g.25726.CDS.931

162. L-lysine transport out via proton antiport (cytoplasm to extracellular) (LYSt3)
   H+ [extracellular] + L-lysinium(1+) [cytosol] → H+ [cytosol] + L-lysinium(1+) [extracellular]
   Genes: g.25726.CDS.2978

163. magnesium transport via ABC system (MG2abc), EC 3.6.3.2
   H2O [cytosol] + ATP [cytosol] + magnesium [extracellular] → H+ [cytosol] + phosphate [cytosol] + ADP [cytosol] + magnesium [cytosol]
   Genes: unknown gene

164. magnesium transport in/out via permease (no H+) (MGt5)
   magnesium [cytosol] ⇌ magnesium [extracellular]
   Genes: g.25726.CDS.77

165. D-ribose transport out via ABC system (RIBABCte)
   H2O [cytosol] + ATP [cytosol] + D-ribose [cytosol] → H+ [cytosol] + phosphate [cytosol] + ADP [cytosol] + D-ribose [extracellular]
   Genes: unknown genes and (g.25726.CDS.236 or g.25726.CDS.721 or g.25726.CDS.146) and g.25726.CDS.26

166. D-ribose transport via ABC system (RIBabc), EC 3.6.3.17
   H2O [cytosol] + ATP [cytosol] + D-ribose [extracellular] → H+ [cytosol] + phosphate [cytosol] + ADP [cytosol] + D-ribose [cytosol]
   Genes: g.25726.CDS.26 and unknown gene and (g.25726.CDS.146 or g.25726.CDS.721 or g.25726.CDS.236) and unknown gene